Gut microbiome atlas model msp_0896: Fatty acid biosynthesis
Organism: Candidatus Methanomassiliicoccus intestinalis (metagenomic species pangenome msp_0896)
16 reactions.
The model file names no subsystems; reactions are grouped by the subsystem or pathway that their identifiers have in BiGG, VMH, KEGG or MetaCyc, so a group may be only a fragment of its pathway.

1. Acetyl-CoA:carbon-dioxide ligase (ADP-forming) (rxn00533), EC 6.4.1.2
   ATP + Acetyl-CoA + H2CO3 ⇌ ADP + Phosphate + H+ + Malonyl-CoA  (cytosol)

2. (3R)-3-Hydroxypalmitoyl-[acyl-carrier-protein]:NADP+ oxidoreductase (rxn05336), EC 1.1.1.100, 2.3.1.85, 2.3.1.86
   NADPH + H+ + 3-oxohexadecanoyl-acp → NADP + R-3-hydroxypalmitoyl-acyl-carrierprotein-  (cytosol)

3. (3R)-3-Hydroxyhexanoyl-[acyl-carrier-protein]:NADP+ oxidoreductase (rxn05337), EC 1.1.1.100, 2.3.1.85, 2.3.1.86
   NADPH + H+ + 3-Oxohexanoyl-[acp] → NADP + D-3-Hydroxyhexanoyl-[acp]  (cytosol)

4. (3R)-3-Hydroxydecanoyl-[acyl-carrier-protein]:NADP+ oxidoreductase (rxn05338), EC 1.1.1.100, 2.3.1.85, 2.3.1.86
   NADPH + H+ + 3-oxodecanoyl-acp → NADP + (R)-3-Hydroxydecanoyl-[acyl-carrier protein]  (cytosol)

5. (3R)-3-Hydroxybutanoyl-[acyl-carrier protein]:NADP+ oxidoreductase (rxn05339), EC 1.1.1.100, 2.3.1.85, 2.3.1.86
   NADP + (R)-3-Hydroxybutanoyl-[acyl-carrier protein] ⇌ NADPH + H+ + Acetoacetyl-ACP  (cytosol)

6. (3R)-3-Hydroxydodecanoyl-[acyl-carrier-protein]:NADP+ oxidoreductase (rxn05340), EC 1.1.1.100, 2.3.1.85, 2.3.1.86
   NADPH + H+ + 3-oxododecanoyl-acp → NADP + D-3-Hydroxydodecanoyl-[acp]  (cytosol)

7. (3R)-3-Hydroxyoctanoyl-[acyl-carrier-protein]:NADP+ oxidoreductase (rxn05341), EC 1.1.1.100, 2.3.1.85, 2.3.1.86
   NADPH + H+ + 3-oxooctanoyl-acp → NADP + (R)-3-Hydroxyoctanoyl-[acyl-carrier protein]  (cytosol)

8. (3R)-3-Hydroxytetradecanoyl-[acyl-carrier-protein]:NADP+ (rxn05342), EC 1.1.1.100, 2.3.1.85, 2.3.1.86
   NADPH + H+ + 3-oxotetradecanoyl-acp → NADP + HMA  (cytosol)

9. Tetradecanoyl-[acyl-carrier protein]:malonyl-CoA (rxn05351), EC 1.3.1.10, 2.3.1.85
   NADPH + H+ + (2E)-Tetradecenoyl-[acp] → NADP + Myristoyl-ACP  (cytosol)

10. Octanoyl-[acyl-carrier protein]:malonyl-CoA (rxn05352), EC 1.3.1.10, 2.3.1.85
   NADPH + H+ + (2E)-Octenoyl-[acp] → NADP + Octanoyl-ACP  (cytosol)

11. Butyryl-[acyl-carrier protein]:malonyl-CoA (rxn05353), EC 1.3.1.10
   NADPH + H+ + But-2-enoyl-[acyl-carrier protein] → NADP + Butyryl-ACP  (cytosol)

12. Hexadecanoyl-[acyl-carrier protein:malonyl-CoA (rxn05354), EC 1.3.1.10, 2.3.1.85
   NADPH + H+ + (2E)-Hexadecenoyl-[acp] → NADP + hexadecanoyl-acp  (cytosol)

13. Dodecanoyl-[acyl-carrier protein]: malonyl-CoA (rxn05355), EC 1.3.1.10, 2.3.1.85
   NADPH + H+ + (2E)-Dodecenoyl-[acp] → NADP + Dodecanoyl-ACP  (cytosol)

14. Decanoyl-[acyl-carrier protein]:malonyl-CoA (rxn05356), EC 1.3.1.10, 2.3.1.85
   NADPH + H+ + (2E)-Decenoyl-[acp] → NADP + Decanoyl-ACP  (cytosol)

15. Hexanoyl-[acyl-carrier protein]:oxoacyl- and enoyl-reducing and (rxn05357), EC 1.3.1.10, 2.3.1.85
   NADPH + H+ + (2E)-Hexenoyl-[acp] → NADP + Hexanoyl-ACP  (cytosol)

16. 3oxoacyl-acp reductase (c18:0) (rxn07577), EC 1.1.1.100
   NADPH + H+ + 3-Oxostearoyl-[acp] → NADP + 3-Hydroxystearoyl-[acp]  (cytosol)